Ubiquinone and other terpenoid-quinone biosynthesis in Yarrowia lipolytica CLIB122
Subsystem of BOFsensitivity_Yl (jdtibochab/sensitivityAnalysis), a genome-scale metabolic model of Yarrowia lipolytica CLIB122. It holds 10 reactions and 10 genes.

reaction | equation | compartment | EC | gene rule | PMID
3-hexaprenyl-4,5-dihydroxybenzoate hydroxylase | 3 Hexaprenyl 4 hydroxybenzoate + 0.5 O2 -> 3 Hexaprenyl 4 5 dihydroxybenzoate | cytosol | - | - | -
4-hydroxybenzoate formation | H2O + 4 hydroxybenoyl CoA -> H+ + CoA + 4-Hydroxybenzoate | mitochondrion | 3.1.2.23 | - | -
hydroxybenzoate octaprenyltransferase | 4-Hydroxybenzoate + All trans Hexaprenyl diphosphate -> Diphosphate + 3 Hexaprenyl 4 hydroxybenzoate | mitochondrion | 2.5.1.39 | YALI0F05610g | -
CAAX farnesyltransferase | 4-Hydroxybenzoate + nonaprenyl diphosphate <-> Diphosphate + nonaprenyl 4-hydroxybenzoate | cytosol | - | YALI0D14762g and YALI0B16126g | -
S-adenosyl-L-methionine:3-hexaprenyl-4,5-dihydroxylate O-methyltransferase | S-Adenosyl-L-methionine + 3 Hexaprenyl 4 5 dihydroxybenzoate -> H+ + S-Adenosyl-L-homocysteine + 3 Hexaprenyl 4 hydroxy 5 methoxybenzoate | mitochondrion | 2.1.1.114 | YALI0F27247g and YALI0B15664g and YALI0A09042g and YALI0F27313g and YALI0C18205g and YALI0B15884g and YALI0E15224g | -
3-hexaprenyl-4-hydroxy-5-methoxybenzoate decarboxylase | H+ + 3 Hexaprenyl 4 hydroxy 5 methoxybenzoate -> CO2 + 2 Hexaprenyl 6 methoxyphenol | mitochondrion | - | - | -
2-hexaprenyl-6-methoxyphenol monooxygenase | 2 Hexaprenyl 6 methoxyphenol + O2 -> H2O + 2 Hexaprenyl 6 methoxy 1 4 benzoquinone | mitochondrion | - | YALI0F27247g and YALI0B15664g and YALI0A09042g and YALI0F27313g and YALI0C18205g and YALI0B15884g and YALI0E15224g | -
2-hexaprenyl-6-methoxy-1,4-benzoquinone methyltransferase | 2 Hexaprenyl 6 methoxy 1 4 benzoquinone + S-Adenosyl-L-methionine -> H+ + 2 hexaprenyl 3 methyl 6 methoxy 1 4 benzoquinone + S-Adenosyl-L-homocysteine | mitochondrion | - | YALI0F27247g and YALI0B15664g and YALI0A09042g and YALI0F27313g and YALI0C18205g and YALI0B15884g and YALI0E15224g | -
quinone oxidoreductase | H+ + NADH + 2 hexaprenyl 3 methyl 6 methoxy 1 4 benzoquinone + O2 -> H2O + NAD+ + 2 hexaprenyl 3 methyl 5 hydroxy 6 methoxy 1 4 benzoquinone | mitochondrion | - | YALI0F27247g and YALI0B15664g and YALI0A09042g and YALI0F27313g and YALI0C18205g and YALI0B15884g and YALI0E15224g | -
hexaprenyldihydroxybenzoate methyltransferase | S-Adenosyl-L-methionine + 2 hexaprenyl 3 methyl 5 hydroxy 6 methoxy 1 4 benzoquinone -> H+ + S-Adenosyl-L-homocysteine + Ubiquinone 6 | mitochondrion | - | YALI0F27247g and YALI0B15664g and YALI0A09042g and YALI0F27313g and YALI0C18205g and YALI0B15884g and YALI0E15224g | -